# De Novo Triacylglycerol Biosynthesis TG(20:0/22:5(7Z,10Z,13Z,16Z,19Z)/18:1(11Z)) (SMP0019437, PW020312)

Organism: Homo sapiens
Category: Metabolite Pathway / Metabolic

## Reactions
1. NADH + Dihydroxyacetone phosphate + Hydrogen Ion => NAD + Glycerol 3-phosphate; catalyst: Glycerol-3-phosphate dehydrogenase [NAD(+)], cytoplasmic (GPD1)
2. Eicosanoyl-CoA + Glycerol 3-phosphate => Coenzyme A + LPA(20:0/0:0); catalyst: Glycerol-3-phosphate acyltransferase 1, mitochondrial (GPAM)
3. Clupanodonoyl-CoA + LPA(20:0/0:0) => Coenzyme A + PA(20:0/22:5(7Z,10Z,13Z,16Z,19Z)); catalyst: 1-acyl-sn-glycerol-3-phosphate acyltransferase alpha (AGPAT1)
4. Water + PA(20:0/22:5(7Z,10Z,13Z,16Z,19Z)) => DG(20:0/22:5(7Z,10Z,13Z,16Z,19Z)/0:0) + Phosphate; catalyst: Phosphatidate phosphatase LPIN1 (LPIN1)
5. DG(20:0/22:5(7Z,10Z,13Z,16Z,19Z)/0:0) + cis-Vaccenoyl-CoA => Coenzyme A + TG(20:0/22:5(7Z,10Z,13Z,16Z,19Z)/18:1(11Z)); catalyst: Diacylglycerol O-acyltransferase 1 (DGAT1)

## Linked pathways
Glycolysis via Dihydroxyacetone phosphate

## Proteins
Glycerol-3-phosphate acyltransferase 1, mitochondrial (GPAM, Q9HCL2); Glycerol-3-phosphate dehydrogenase [NAD(+)], cytoplasmic (GPD1, P21695); 1-acyl-sn-glycerol-3-phosphate acyltransferase alpha (AGPAT1, Q99943); Diacylglycerol O-acyltransferase 1 (DGAT1, O75907); Phosphatidate phosphatase LPIN1 (LPIN1, Q14693)

## Metabolites
Clupanodonoyl-CoA; Coenzyme A; DG(20:0/22:5(7Z,10Z,13Z,16Z,19Z)/0:0); Dihydroxyacetone phosphate; Eicosanoyl-CoA; Glycerol 3-phosphate; Hydrogen Ion; LPA(20:0/0:0); NAD; NADH; PA(20:0/22:5(7Z,10Z,13Z,16Z,19Z)); Phosphate; TG(20:0/22:5(7Z,10Z,13Z,16Z,19Z)/18:1(11Z)); Water; cis-Vaccenoyl-CoA

## Description
A triglyceride (TG, triacylglycerol, TAG, or triacylglyceride) is an ester derived from glycerol and three fatty acids. Triglycerides are the main constituents of body fat in humans and other animals, as well as vegetable fat. They are also present in the blood to enable the bidirectional transference of adipose fat and blood glucose from the liver, and are a major component of human skin oils. (Wikipedia) De novo biosynthesis of triglycerides is also known as the phosphatidic acid pathway, and it is mainly associated with the liver and adipose tissue. All membrane-localized enzymes are coloured dark green in the image. First, dihydroxyacetone phosphate (or glycerone phosphate) from glycolysis is used by the cytosolic enzyme glycerol-3-phosphate dehydrogenase [NAD(+)] to synthesize sn-glycerol 3-phosphate. Second, the mitochondrial outer membrane enzyme glycerol-3-phosphate acyltransferase esterifies an acyl-group to the sn-1 position of sn-glycerol 3-phosphate to form 1-acyl-sn-glycerol 3-phosphate (lysophosphatidic acid or LPA). The next three steps are localized to the endoplasmic reticulum membrane. The enzyme 1-acyl-sn-glycerol-3-phosphate acyltransferase converts LPA into phosphatidic acid (1,2-diacyl-sn-glycerol 3-phosphate) by esterifying an acyl-group to the sn-2 position of the glycerol backbone. Next, magnesium-dependent phosphatidate phosphatase catalyzes the conversion of phosphatidic acid into diacylglycerol. Last, the enzyme diacylglycerol O-acyltransferase synthesizes triacylglycerol from diacylglycerol and a fatty acyl-CoA.

## References
PMID 18238778, PMID 21873652, PMID 16214399, PMID 8944226, PMID 24549054, PMID 7772607, PMID 14702039, PMID 17974005